# Phenylalanine, tyrosine and tryptophan biosynthesis - Staphylococcus xylosus C2a
KEGG pathway sxo00400
Organism: Staphylococcus xylosus C2a (Prokaryotes > Bacteria > Bacilli > Staphylococcus)
Derived from the reference map by orthology, which does not show that the pathway is active here.
Class: Metabolism > Amino acid metabolism

Shikimate pathway, phosphoenolpyruvate + erythrose-4P => chorismate (module M00022, complete in this genome)
1. Phosphoenolpyruvate + D-Erythrose 4-phosphate => 2-Dehydro-3-deoxy-D-arabino-heptonate 7-phosphate. Phosphoenolpyruvate + D-Erythrose 4-phosphate + H2O <=> 2-Dehydro-3-deoxy-D-arabino-heptonate 7-phosphate + Orthophosphate (R01826, EC 2.5.1.54). Catalysed by 3-deoxy-7-phosphoheptulonate synthase / chorismate mutase: SXYL_01128.
2. 2-Dehydro-3-deoxy-D-arabino-heptonate 7-phosphate => 3-Dehydroquinate. 2-Dehydro-3-deoxy-D-arabino-heptonate 7-phosphate <=> 3-Dehydroquinate + Orthophosphate (R03083, EC 4.2.3.4). Catalysed by 3-dehydroquinate synthase: aroB (SXYL_01384).
3. 3-Dehydroquinate <=> 3-Dehydroshikimate. 3-Dehydroquinate <=> 3-Dehydroshikimate + H2O (R03084, EC 4.2.1.10). Catalysed by 3-dehydroquinate dehydratase I: aroD (SXYL_02022).
4. 3-Dehydroshikimate <=> Shikimate. Shikimate + NADP+ <=> 3-Dehydroshikimate + NADPH + H+ (R02413, EC 1.1.1.25). Catalysed by shikimate dehydrogenase: aroE (SXYL_01261).
5. Shikimate => Shikimate 3-phosphate. ATP + Shikimate <=> ADP + Shikimate 3-phosphate (R02412, EC 2.7.1.71). Catalysed by shikimate kinase: aroK (SXYL_01316).
6. Shikimate 3-phosphate <=> 5-O-(1-Carboxyvinyl)-3-phosphoshikimate. Phosphoenolpyruvate + Shikimate 3-phosphate <=> Orthophosphate + 5-O-(1-Carboxyvinyl)-3-phosphoshikimate (R03460, EC 2.5.1.19). Catalysed by 3-phosphoshikimate 1-carboxyvinyltransferase: aroA (SXYL_01385).
7. 5-O-(1-Carboxyvinyl)-3-phosphoshikimate => Chorismate. 5-O-(1-Carboxyvinyl)-3-phosphoshikimate <=> Chorismate + Orthophosphate (R01714, EC 4.2.3.5). Catalysed by chorismate synthase: aroC (SXYL_01383).

Tryptophan biosynthesis, chorismate => tryptophan (module M00023, complete in this genome)
1. Chorismate => Anthranilate. Chorismate + Ammonia <=> Anthranilate + Pyruvate + H2O (R00985, EC 4.1.3.27). Catalysed by anthranilate synthase component I: trpE (SXYL_01503); anthranilate synthase component II: trpG (SXYL_01502). Alternatively: Chorismate + L-Glutamine <=> Anthranilate + Pyruvate + L-Glutamate (R00986, EC 4.1.3.27). Catalysed by anthranilate synthase component I: trpE; anthranilate synthase component II: trpG.
2. Anthranilate <=> N-(5-Phospho-D-ribosyl)anthranilate. N-(5-Phospho-D-ribosyl)anthranilate + Diphosphate <=> Anthranilate + 5-Phospho-alpha-D-ribose 1-diphosphate (R01073, EC 2.4.2.18). Catalysed by anthranilate phosphoribosyltransferase: trpD (SXYL_01501).
3. N-(5-Phospho-D-ribosyl)anthranilate <=> 1-(2-Carboxyphenylamino)-1-deoxy-D-ribulose 5-phosphate (R03509, EC 5.3.1.24). Catalysed by phosphoribosylanthranilate isomerase: trpF (SXYL_01499).
4. 1-(2-Carboxyphenylamino)-1-deoxy-D-ribulose 5-phosphate <=> Indoleglycerol phosphate. 1-(2-Carboxyphenylamino)-1-deoxy-D-ribulose 5-phosphate <=> Indoleglycerol phosphate + CO2 + H2O (R03508, EC 4.1.1.48). Catalysed by indole-3-glycerol phosphate synthase: trpC (SXYL_01500).
5. Indoleglycerol phosphate <=> L-Tryptophan. L-Serine + Indoleglycerol phosphate <=> L-Tryptophan + D-Glyceraldehyde 3-phosphate + H2O (R02722, EC 4.2.1.20). Catalysed by tryptophan synthase alpha chain: trpA (SXYL_01497); tryptophan synthase beta chain: trpB (SXYL_01498).

Phenylalanine biosynthesis, chorismate => phenylpyruvate => phenylalanine (module M00024, partly present)
1. Chorismate <=> Prephenate (R01715, EC 5.4.99.5). Catalysed by chorismate mutase: SXYL_01217; 3-deoxy-7-phosphoheptulonate synthase / chorismate mutase: SXYL_01128.
2. Prephenate => Phenylpyruvate. Prephenate <=> Phenylpyruvate + H2O + CO2 (R01373, EC 4.2.1.51). Catalysed by prephenate dehydratase: pheA (SXYL_00922).
3. Phenylpyruvate <=> L-Phenylalanine. L-Phenylalanine + 2-Oxoglutarate <=> Phenylpyruvate + L-Glutamate (R00694, EC 2.6.1.9). Catalysed by histidinol-phosphate aminotransferase: hisC (SXYL_00465), hisC2 (SXYL_02126).

Tyrosine biosynthesis, chorismate => HPP => tyrosine (module M00025, partly present)
1. Chorismate <=> Prephenate. Reaction R01715 (SXYL_01217, SXYL_01128), as in step 1 of module M00024.
2. Prephenate <=> 3-(4-Hydroxyphenyl)pyruvate. Prephenate + NAD+ <=> 3-(4-Hydroxyphenyl)pyruvate + CO2 + NADH + H+ (R01728, EC 1.3.1.12). Catalysed by prephenate dehydrogenase: tyrA (SXYL_01513).
3. 3-(4-Hydroxyphenyl)pyruvate <=> L-Tyrosine. L-Tyrosine + 2-Oxoglutarate <=> 3-(4-Hydroxyphenyl)pyruvate + L-Glutamate (R00734, EC 2.6.1.9). Catalysed by histidinol-phosphate aminotransferase: hisC, hisC2.

Further reactions
  L-Arogenate => L-Phenylalanine. L-Arogenate <=> L-Phenylalanine + H2O + CO2 (R00691, EC 4.2.1.51). Catalysed by prephenate dehydratase: pheA.
  Indoleglycerol phosphate <=> Indole. Indoleglycerol phosphate <=> Indole + D-Glyceraldehyde 3-phosphate (R02340, EC 4.2.1.20). Catalysed by tryptophan synthase alpha chain: trpA; tryptophan synthase beta chain: trpB.
  Indole => L-Tryptophan. L-Serine + Indole <=> L-Tryptophan + H2O (R00674, EC 4.2.1.20). Catalysed by tryptophan synthase alpha chain: trpA; tryptophan synthase beta chain: trpB.

Modules complete in this genome
  Shikimate pathway, phosphoenolpyruvate + erythrose-4P => chorismate (M00022)
  Tryptophan biosynthesis, chorismate => tryptophan (M00023)
